Metabolic pathways - Sulfurimonas sp. CVO (part 3 of 5)
KEGG pathway sulc01100
Organism: Sulfurimonas sp. CVO (Prokaryotes > Bacteria > Campylobacterota > Sulfurimonas)
Genes are placed on KEGG's reference pathway by orthology. The organism may not use every step.

De novo purine biosynthesis, PRPP + glutamine => IMP (module M00048, partly present):
5. 2-(Formamido)-N1-(5'-phosphoribosyl)acetamidine <=> Aminoimidazole ribotide. ATP + 2-(Formamido)-N1-(5'-phosphoribosyl)acetamidine <=> ADP + Orthophosphate + Aminoimidazole ribotide (R04208, EC 6.3.3.1). Catalysed by phosphoribosylformylglycinamidine cyclo-ligase: CVO_00025.
6. Aminoimidazole ribotide <=> 5-Carboxyamino-1-(5-phospho-D-ribosyl)imidazole. Reaction R07404. No gene is listed for this step.
7. 5-Carboxyamino-1-(5-phospho-D-ribosyl)imidazole <=> 1-(5-Phospho-D-ribosyl)-5-amino-4-imidazolecarboxylate (R07405, EC 5.4.99.18). Catalysed by 5-(carboxyamino)imidazole ribonucleotide mutase: purE (CVO_00945).
8. 1-(5-Phospho-D-ribosyl)-5-amino-4-imidazolecarboxylate <=> 1-(5'-Phosphoribosyl)-5-amino-4-(N-succinocarboxamide)-imidazole. ATP + 1-(5-Phospho-D-ribosyl)-5-amino-4-imidazolecarboxylate + L-Aspartate <=> ADP + Orthophosphate + 1-(5'-Phosphoribosyl)-5-amino-4-(N-succinocarboxamide)-imidazole (R04591, EC 6.3.2.6). Catalysed by phosphoribosylaminoimidazole-succinocarboxamide synthase: CVO_07315.
9. 1-(5'-Phosphoribosyl)-5-amino-4-(N-succinocarboxamide)-imidazole <=> 1-(5'-Phosphoribosyl)-5-amino-4-imidazolecarboxamide. 1-(5'-Phosphoribosyl)-5-amino-4-(N-succinocarboxamide)-imidazole <=> Fumarate + 1-(5'-Phosphoribosyl)-5-amino-4-imidazolecarboxamide (R04559, EC 4.3.2.2). Catalysed by adenylosuccinate lyase: CVO_09565.
10. 1-(5'-Phosphoribosyl)-5-amino-4-imidazolecarboxamide <=> 1-(5'-Phosphoribosyl)-5-formamido-4-imidazolecarboxamide. 10-Formyltetrahydrofolate + 1-(5'-Phosphoribosyl)-5-amino-4-imidazolecarboxamide <=> Tetrahydrofolate + 1-(5'-Phosphoribosyl)-5-formamido-4-imidazolecarboxamide (R04560, EC 2.1.2.3). Catalysed by phosphoribosylaminoimidazolecarboxamide formyltransferase / IMP cyclohydrolase: purH (CVO_07090).
11. 1-(5'-Phosphoribosyl)-5-formamido-4-imidazolecarboxamide <=> IMP. IMP + H2O <=> 1-(5'-Phosphoribosyl)-5-formamido-4-imidazolecarboxamide (R01127, EC 3.5.4.10). Catalysed by phosphoribosylaminoimidazolecarboxamide formyltransferase / IMP cyclohydrolase: purH.

Tetrahydrofolate biosynthesis, GTP => THF (module M00126, partly present):
1. GTP <=> Formamidopyrimidine nucleoside triphosphate. Reaction R00428 (folE, CVO_07550), as in step 1 of module M00988.
2. Formamidopyrimidine nucleoside triphosphate <=> 2,5-Diaminopyrimidine nucleoside triphosphate. Reaction R05046 (folE, CVO_07550), as in step 2 of module M00988.
3. 2,5-Diaminopyrimidine nucleoside triphosphate <=> 2,5-Diamino-6-(5'-triphosphoryl-3',4'-trihydroxy-2'-oxopentyl)-amino-4-oxopyrimidine. Reaction R05048 (folE, CVO_07550), as in step 3 of module M00988.
4. 2,5-Diamino-6-(5'-triphosphoryl-3',4'-trihydroxy-2'-oxopentyl)-amino-4-oxopyrimidine <=> 7,8-Dihydroneopterin 3'-triphosphate. Reaction R04639 (folE, CVO_07550), as in step 4 of module M00988.
5. 7,8-Dihydroneopterin 3'-triphosphate <=> Dihydroneopterin phosphate. Reaction R04638. No gene is listed for this step.
6. Dihydroneopterin phosphate <=> 7,8-Dihydroneopterin. Reaction R04621. No gene is listed for this step.
7. 7,8-Dihydroneopterin <=> 6-(Hydroxymethyl)-7,8-dihydropterin. 7,8-Dihydroneopterin <=> Glycolaldehyde + 6-(Hydroxymethyl)-7,8-dihydropterin (R03504, EC 4.1.2.25). Catalysed by 7,8-dihydroneopterin aldolase/epimerase/oxygenase: CVO_06570.
8. 6-(Hydroxymethyl)-7,8-dihydropterin <=> 6-Hydroxymethyl-7,8-dihydropterin diphosphate. ATP + 6-(Hydroxymethyl)-7,8-dihydropterin <=> AMP + 6-Hydroxymethyl-7,8-dihydropterin diphosphate (R03503, EC 2.7.6.3). Catalysed by 2-amino-4-hydroxy-6-hydroxymethyldihydropteridine diphosphokinase: folK (CVO_06465).
9. From the product of step 7: 6-(Hydroxymethyl)-7,8-dihydropterin <=> Dihydropteroate. 6-(Hydroxymethyl)-7,8-dihydropterin + 4-Aminobenzoate <=> Dihydropteroate + H2O (R03066, EC 2.5.1.15). Catalysed by dihydropteroate synthase: folP (CVO_01935).
10. From the product of step 8: 6-Hydroxymethyl-7,8-dihydropterin diphosphate <=> Dihydropteroate. 6-Hydroxymethyl-7,8-dihydropterin diphosphate + 4-Aminobenzoate <=> Diphosphate + Dihydropteroate (R03067, EC 2.5.1.15). Catalysed by dihydropteroate synthase: folP.
11. Dihydropteroate <=> Dihydrofolate. ATP + Dihydropteroate + L-Glutamate <=> ADP + Orthophosphate + Dihydrofolate (R02237, EC 6.3.2.12, 6.3.2.17). Catalysed by dihydrofolate synthase / folylpolyglutamate synthase: CVO_02170.
12. Dihydrofolate <=> Tetrahydrofolate. Reaction R00936 or R00939. No gene is listed for this step.

KDO2-lipid A biosynthesis, Raetz pathway, LpxL-LpxM type (module M00060, partly present):
1. UDP-N-acetyl-alpha-D-glucosamine <=> UDP-3-O-(3-hydroxytetradecanoyl)-N-acetylglucosamine. (3R)-3-Hydroxytetradecanoyl-[acyl-carrier protein] + UDP-N-acetyl-alpha-D-glucosamine <=> Acyl-carrier protein + UDP-3-O-(3-hydroxytetradecanoyl)-N-acetylglucosamine (R04567, EC 2.3.1.129). Catalysed by UDP-N-acetylglucosamine acyltransferase: CVO_02695.
2. UDP-3-O-(3-hydroxytetradecanoyl)-N-acetylglucosamine <=> UDP-3-O-(3-hydroxytetradecanoyl)-D-glucosamine. UDP-3-O-(3-hydroxytetradecanoyl)-N-acetylglucosamine + H2O <=> UDP-3-O-(3-hydroxytetradecanoyl)-D-glucosamine + Acetate (R04587, EC 3.5.1.108). Catalysed by UDP-3-O-[3-hydroxymyristoyl] N-acetylglucosamine deacetylase: CVO_06540.
3. UDP-3-O-(3-hydroxytetradecanoyl)-D-glucosamine <=> UDP-2,3-bis(3-hydroxytetradecanoyl)glucosamine. UDP-3-O-(3-hydroxytetradecanoyl)-D-glucosamine + (3R)-3-Hydroxytetradecanoyl-[acyl-carrier protein] <=> UDP-2,3-bis(3-hydroxytetradecanoyl)glucosamine + Acyl-carrier protein (R04550, EC 2.3.1.191). Catalysed by UDP-3-O-[3-hydroxymyristoyl] glucosamine N-acyltransferase: lpxD (CVO_04810), lpxD (CVO_04815).
4. UDP-2,3-bis(3-hydroxytetradecanoyl)glucosamine <=> Lipid X. UDP-2,3-bis(3-hydroxytetradecanoyl)glucosamine + H2O <=> UMP + Lipid X (R04549, EC 3.6.1.54). Catalysed by UDP-2,3-diacylglucosamine hydrolase: CVO_02305.
5. UDP-2,3-bis(3-hydroxytetradecanoyl)glucosamine + Lipid X <=> Lipid A disaccharide. UDP-2,3-bis(3-hydroxytetradecanoyl)glucosamine + Lipid X <=> UDP + Lipid A disaccharide (R04606, EC 2.4.1.182). Catalysed by lipid-A-disaccharide synthase: CVO_05530.
6. Lipid A disaccharide <=> 2,3,2'3'-Tetrakis(3-hydroxytetradecanoyl)-D-glucosaminyl-1,6-beta-D-glucosamine 1,4'-bisphosphate. ATP + Lipid A disaccharide <=> ADP + 2,3,2'3'-Tetrakis(3-hydroxytetradecanoyl)-D-glucosaminyl-1,6-beta-D-glucosamine 1,4'-bisphosphate (R04657, EC 2.7.1.130). Catalysed by tetraacyldisaccharide 4'-kinase: CVO_05735.
7. 2,3,2'3'-Tetrakis(3-hydroxytetradecanoyl)-D-glucosaminyl-1,6-beta-D-glucosamine 1,4'-bisphosphate <=> 3-Deoxy-D-manno-octulosonyl-lipid IV(A). 2,3,2'3'-Tetrakis(3-hydroxytetradecanoyl)-D-glucosaminyl-1,6-beta-D-glucosamine 1,4'-bisphosphate + CMP-3-deoxy-D-manno-octulosonate <=> 3-Deoxy-D-manno-octulosonyl-lipid IV(A) + CMP (R04658, EC 2.4.99.12). Catalysed by 3-deoxy-D-manno-octulosonic-acid transferase: CVO_07540.
8. 3-Deoxy-D-manno-octulosonyl-lipid IV(A) <=> KDO2-lipid IVA. 3-Deoxy-D-manno-octulosonyl-lipid IV(A) + CMP-3-deoxy-D-manno-octulosonate <=> KDO2-lipid IVA + CMP (R05074, EC 2.4.99.13). Catalysed by 3-deoxy-D-manno-octulosonic-acid transferase: CVO_07540.
9. KDO2-lipid IVA <=> Lauroyl-KDO2-lipid IV(A). Dodecanoyl-[acyl-carrier protein] + KDO2-lipid IVA <=> Lauroyl-KDO2-lipid IV(A) + Acyl-carrier protein (R05146, EC 2.3.1.241). Catalysed by Kdo2-lipid IVA lauroyltransferase/acyltransferase: CVO_01815.
10. Lauroyl-KDO2-lipid IV(A) <=> KDO2-lipid A. Reaction R05075. No gene is listed for this step.

Glycolysis (Embden-Meyerhof pathway), glucose => pyruvate (module M00001, partly present):
1. alpha-D-Glucose <=> alpha-D-Glucose 6-phosphate. Reaction R01786 or R02189 or R09085. No gene is listed for this step.
2. alpha-D-Glucose 6-phosphate <=> D-Fructose 6-phosphate (R13199, EC 5.3.1.9). Catalysed by glucose-6-phosphate isomerase: CVO_02655, CVO_04145.
3. D-Fructose 6-phosphate <=> D-Fructose 1,6-bisphosphate. ATP + D-Fructose 6-phosphate <=> ADP + D-Fructose 1,6-bisphosphate (R00756, EC 2.7.1.11). Catalysed by 6-phosphofructokinase 1: CVO_07095.
4. D-Fructose 1,6-bisphosphate <=> Glycerone phosphate + D-Glyceraldehyde 3-phosphate. Reaction R01068 (CVO_07240), as in step 7 of module M00003.
5. Glycerone phosphate <=> D-Glyceraldehyde 3-phosphate. Reaction R01015 (CVO_01575), as in step 6 of module M00003.
6. D-Glyceraldehyde 3-phosphate <=> 3-Phospho-D-glyceroyl phosphate. Reaction R01061 (gap), as in step 5 of module M00003.
7. 3-Phospho-D-glyceroyl phosphate <=> 3-Phospho-D-glycerate. Reaction R01512 (CVO_01570), as in step 4 of module M00003.
8. 3-Phospho-D-glycerate <=> 2-Phospho-D-glycerate. Reaction R01518 (CVO_02025), as in step 3 of module M00003.
9. 2-Phospho-D-glycerate <=> Phosphoenolpyruvate. Reaction R00658 (eno), as in step 2 of module M00003.
10. Phosphoenolpyruvate <=> Pyruvate. ATP + Pyruvate <=> ADP + Phosphoenolpyruvate (R00200, EC 2.7.1.40). Catalysed by pyruvate kinase: CVO_04140, pyk (CVO_09215).

Methionine biosynthesis, aspartate => homoserine => methionine (module M00017, partly present):
1. L-Aspartate <=> 4-Phospho-L-aspartate. Reaction R00480 (CVO_01920), as in step 1 of module M00016.
2. 4-Phospho-L-aspartate <=> L-Aspartate 4-semialdehyde. Reaction R02291 (CVO_06720), as in step 2 of module M00016.
3. L-Aspartate 4-semialdehyde <=> L-Homoserine. Reaction R01773 (CVO_00785), as in step 3 of module M00018. Alternatively: Reaction R01775 (CVO_00785), as in step 3 of module M00018.
4. L-Homoserine <=> O-Succinyl-L-homoserine. Succinyl-CoA + L-Homoserine <=> CoA + O-Succinyl-L-homoserine (R01777, EC 2.3.1.46). Catalysed by homoserine O-acetyltransferase/O-succinyltransferase: CVO_06125.
5. O-Succinyl-L-homoserine <=> L-Cystathionine. Reaction R03260. No gene is listed for this step.
6. From the product of step 3: L-Homoserine <=> O-Phospho-L-homoserine. Reaction R01771 (CVO_06530), as in step 4 of module M00018.
7. O-Phospho-L-homoserine <=> L-Cystathionine. Reaction R13363. No gene is listed for this step.
8. L-Cystathionine <=> L-Homocysteine. L-Cystathionine + H2O <=> L-Homocysteine + Ammonia + Pyruvate (R01286, EC 4.4.1.13). Catalysed by cysteine-S-conjugate beta-lyase: CVO_07360.
9. L-Homocysteine <=> L-Methionine. 5-Methyltetrahydrofolate + L-Homocysteine <=> Tetrahydrofolate + L-Methionine (R00946, EC 2.1.1.13). Catalysed by 5-methyltetrahydrofolate--homocysteine methyltransferase: metH (CVO_00100). Alternatively: 5-Methyltetrahydropteroyltri-L-glutamate + L-Homocysteine <=> Tetrahydropteroyltri-L-glutamate + L-Methionine (R04405, EC 2.1.1.14). Catalysed by 5-methyltetrahydropteroyltriglutamate--homocysteine methyltransferase: CVO_05550.

Pimeloyl-ACP biosynthesis, BioC-BioH pathway, malonyl-ACP => pimeloyl-ACP (module M00572, partly present):
1. Malonyl-[acyl-carrier protein] <=> Malonyl-[acp] methyl ester. S-Adenosyl-L-methionine + Malonyl-[acyl-carrier protein] <=> S-Adenosyl-L-homocysteine + Malonyl-[acp] methyl ester (R09543, EC 2.1.1.197). Catalysed by malonyl-CoA O-methyltransferase: CVO_09745.
2. Malonyl-[acp] methyl ester <=> 3-Ketoglutaryl-[acp] methyl ester. Malonyl-[acp] methyl ester + Malonyl-[acyl-carrier protein] <=> 3-Ketoglutaryl-[acp] methyl ester + CO2 + Acyl-carrier protein (R10115, EC 2.3.1.179). Catalysed by 3-oxoacyl-[acyl-carrier-protein] synthase II: CVO_02080.
3. 3-Ketoglutaryl-[acp] methyl ester <=> 3-Hydroxyglutaryl-[acp] methyl ester. 3-Ketoglutaryl-[acp] methyl ester + NADPH + H+ <=> 3-Hydroxyglutaryl-[acp] methyl ester + NADP+ (R10116, EC 1.1.1.100). Catalysed by 3-oxoacyl-[acyl-carrier protein] reductase: fabG.
4. 3-Hydroxyglutaryl-[acp] methyl ester <=> Enoylglutaryl-[acp] methyl ester. 3-Hydroxyglutaryl-[acp] methyl ester <=> Enoylglutaryl-[acp] methyl ester + H2O (R10117, EC 4.2.1.59). Catalysed by 3-hydroxyacyl-[acyl-carrier-protein] dehydratase: fabZ.
5. Enoylglutaryl-[acp] methyl ester <=> Glutaryl-[acp] methyl ester. Enoylglutaryl-[acp] methyl ester + NADPH + H+ <=> Glutaryl-[acp] methyl ester + NADP+ (R10118, EC 1.3.1.10). Catalysed by enoyl-[acyl-carrier protein] reductase I: fabI.
6. Glutaryl-[acp] methyl ester <=> 3-Ketopimeloyl-[acp] methyl ester. Glutaryl-[acp] methyl ester + Malonyl-[acyl-carrier protein] <=> 3-Ketopimeloyl-[acp] methyl ester + CO2 + Acyl-carrier protein (R10119, EC 2.3.1.179). Catalysed by 3-oxoacyl-[acyl-carrier-protein] synthase II: CVO_02080.
7. 3-Ketopimeloyl-[acp] methyl ester <=> 3-Hydroxypimeloyl-[acp] methyl ester. 3-Ketopimeloyl-[acp] methyl ester + NADPH + H+ <=> 3-Hydroxypimeloyl-[acp] methyl ester + NADP+ (R10120, EC 1.1.1.100). Catalysed by 3-oxoacyl-[acyl-carrier protein] reductase: fabG.
8. 3-Hydroxypimeloyl-[acp] methyl ester <=> Enoylpimeloyl-[acp] methyl ester. 3-Hydroxypimeloyl-[acp] methyl ester <=> Enoylpimeloyl-[acp] methyl ester + H2O (R10121, EC 4.2.1.59). Catalysed by 3-hydroxyacyl-[acyl-carrier-protein] dehydratase: fabZ.
9. Enoylpimeloyl-[acp] methyl ester <=> Pimeloyl-[acyl-carrier protein] methyl ester. Enoylpimeloyl-[acp] methyl ester + NADPH + H+ <=> Pimeloyl-[acyl-carrier protein] methyl ester + NADP+ (R10122, EC 1.3.1.10). Catalysed by enoyl-[acyl-carrier protein] reductase I: fabI.
10. Pimeloyl-[acyl-carrier protein] methyl ester <=> Pimeloyl-[acyl-carrier protein]. Reaction R09725. No gene is listed for this step.

C5 isoprenoid biosynthesis, non-mevalonate pathway (module M00096, partly present):
1. D-Glyceraldehyde 3-phosphate + Pyruvate <=> 1-Deoxy-D-xylulose 5-phosphate. Pyruvate + D-Glyceraldehyde 3-phosphate <=> 1-Deoxy-D-xylulose 5-phosphate + CO2 (R05636, EC 2.2.1.7). Catalysed by 1-deoxy-D-xylulose-5-phosphate synthase: CVO_07375.
2. 1-Deoxy-D-xylulose 5-phosphate <=> 2-C-Methyl-D-erythritol 4-phosphate. 2-C-Methyl-D-erythritol 4-phosphate + NADP+ <=> 1-Deoxy-D-xylulose 5-phosphate + NADPH + H+ (R05688, EC 1.1.1.267). Catalysed by 1-deoxy-D-xylulose-5-phosphate reductoisomerase: CVO_08945.
3. 2-C-Methyl-D-erythritol 4-phosphate <=> 4-(Cytidine 5'-diphospho)-2-C-methyl-D-erythritol. 2-C-Methyl-D-erythritol 4-phosphate + CTP <=> 4-(Cytidine 5'-diphospho)-2-C-methyl-D-erythritol + Diphosphate (R05633, EC 2.7.7.60). Catalysed by 2-C-methyl-D-erythritol 4-phosphate cytidylyltransferase / 2-C-methyl-D-erythritol 2,4-cyclodiphosphate synthase: CVO_02605.
4. 4-(Cytidine 5'-diphospho)-2-C-methyl-D-erythritol <=> 2-Phospho-4-(cytidine 5'-diphospho)-2-C-methyl-D-erythritol. 4-(Cytidine 5'-diphospho)-2-C-methyl-D-erythritol + ATP <=> 2-Phospho-4-(cytidine 5'-diphospho)-2-C-methyl-D-erythritol + ADP (R05634, EC 2.7.1.148). Catalysed by 4-diphosphocytidyl-2-C-methyl-D-erythritol kinase: CVO_07570.
5. 2-Phospho-4-(cytidine 5'-diphospho)-2-C-methyl-D-erythritol <=> 2-C-Methyl-D-erythritol 2,4-cyclodiphosphate. 2-Phospho-4-(cytidine 5'-diphospho)-2-C-methyl-D-erythritol <=> 2-C-Methyl-D-erythritol 2,4-cyclodiphosphate + CMP (R05637, EC 4.6.1.12). Catalysed by 2-C-methyl-D-erythritol 4-phosphate cytidylyltransferase / 2-C-methyl-D-erythritol 2,4-cyclodiphosphate synthase: CVO_02605.
6. 2-C-Methyl-D-erythritol 2,4-cyclodiphosphate <=> 1-Hydroxy-2-methyl-2-butenyl 4-diphosphate. 2-C-Methyl-D-erythritol 2,4-cyclodiphosphate + 2 Reduced ferredoxin <=> 1-Hydroxy-2-methyl-2-butenyl 4-diphosphate + H2O + 2 Oxidized ferredoxin (R08689, EC 1.17.7.1). Catalysed by (E)-4-hydroxy-3-methylbut-2-enyl-diphosphate synthase: CVO_07860. Alternatively: 1-Hydroxy-2-methyl-2-butenyl 4-diphosphate + H2O + Oxidized flavodoxin <=> 2-C-Methyl-D-erythritol 2,4-cyclodiphosphate + Reduced flavodoxin (R10859, EC 1.17.7.3). Catalysed by (E)-4-hydroxy-3-methylbut-2-enyl-diphosphate synthase: CVO_07860.
7. 1-Hydroxy-2-methyl-2-butenyl 4-diphosphate <=> Isopentenyl diphosphate. 1-Hydroxy-2-methyl-2-butenyl 4-diphosphate + 2 Reduced ferredoxin + 2 H+ <=> Isopentenyl diphosphate + 2 Oxidized ferredoxin + H2O (R05884, EC 1.17.7.4). Catalysed by 4-hydroxy-3-methylbut-2-en-1-yl diphosphate reductase: CVO_05645.
8. Isopentenyl diphosphate <=> Dimethylallyl diphosphate. Reaction R01123. No gene is listed for this step.

Siroheme biosynthesis, glutamyl-tRNA => siroheme (module M00846, partly present):
1. L-Glutamyl-tRNA(Glu) <=> (S)-4-Amino-5-oxopentanoate. Reaction R04109 (CVO_05710), as in step 2 of module M00121.
2. (S)-4-Amino-5-oxopentanoate <=> 5-Aminolevulinate. Reaction R02272 (hemL), as in step 3 of module M00121.
3. 5-Aminolevulinate <=> Porphobilinogen. Reaction R00036 (hemB), as in step 4 of module M00121.
4. Porphobilinogen <=> Hydroxymethylbilane. Reaction R00084 (CVO_05690), as in step 5 of module M00121.
5. Hydroxymethylbilane <=> Uroporphyrinogen III. Reaction R03165 (CVO_05195, CVO_07650), as in step 6 of module M00121.
6. Uroporphyrinogen III <=> Precorrin 2. 2 S-Adenosyl-L-methionine + Uroporphyrinogen III <=> 2 S-Adenosyl-L-homocysteine + Precorrin 2 (R03194, EC 2.1.1.107). Catalysed by uroporphyrin-III C-methyltransferase: cobA (CVO_00290).
7. Precorrin 2 <=> Sirohydrochlorin. Precorrin 2 + NAD+ <=> Sirohydrochlorin + NADH + H+ (R03947, EC 1.3.1.76). Catalysed by precorrin-2 dehydrogenase: CVO_00330.
8. Sirohydrochlorin <=> Siroheme. Reaction R02864. No gene is listed for this step.

De novo pyrimidine biosynthesis, glutamine (+ PRPP) => UMP (module M00051, partly present):
1. L-Glutamine <=> Carbamoyl phosphate. 2 ATP + L-Glutamine + HCO3- + H2O <=> 2 ADP + Orthophosphate + L-Glutamate + Carbamoyl phosphate (R00575, EC 6.3.5.5). Catalysed by carbamoyl-phosphate synthase large subunit: CVO_02675; carbamoyl-phosphate synthase small subunit: CVO_00560.
2. Carbamoyl phosphate <=> N-Carbamoyl-L-aspartate. Carbamoyl phosphate + L-Aspartate <=> Orthophosphate + N-Carbamoyl-L-aspartate (R01397, EC 2.1.3.2). Catalysed by aspartate carbamoyltransferase catalytic subunit: CVO_07450.
3. N-Carbamoyl-L-aspartate <=> (S)-Dihydroorotate. (S)-Dihydroorotate + H2O <=> N-Carbamoyl-L-aspartate (R01993, EC 3.5.2.3). Catalysed by dihydroorotase: CVO_05520, CVO_06790.
4. (S)-Dihydroorotate <=> Orotate. (S)-Dihydroorotate + Quinone <=> Orotate + Hydroquinone (R01868, EC 1.3.5.2). Catalysed by dihydroorotate dehydrogenase: CVO_05175.
5. Orotate + 5-Phospho-alpha-D-ribose 1-diphosphate <=> Orotidine 5'-phosphate. Orotidine 5'-phosphate + Diphosphate <=> Orotate + 5-Phospho-alpha-D-ribose 1-diphosphate (R01870, EC 2.4.2.10). Catalysed by orotate phosphoribosyltransferase: CVO_09730.
6. Orotidine 5'-phosphate <=> UMP. Orotidine 5'-phosphate <=> UMP + CO2 (R00965, EC 4.1.1.23). Catalysed by orotidine-5'-phosphate decarboxylase: CVO_02760.

Pyrimidine deoxyribonucleotide biosynthesis, UDP => dTTP (module M00938, partly present):
1. UDP <=> dUDP. Reaction R02018 (CVO_09560, CVO_09480), as in step 7 of module M00053.
2. dUDP <=> dUTP. Reaction R02331 (CVO_01460), as in step 8 of module M00053.
3. dUTP <=> dUMP. Reaction R02100. No gene is listed for this step.
4. dUMP <=> dTMP. 5,10-Methylenetetrahydrofolate + dUMP + NADPH + H+ <=> Tetrahydrofolate + dTMP + NADP+ (R06613, EC 2.1.1.148). Catalysed by thymidylate synthase (FAD): CVO_09465.
5. dTMP <=> dTDP. ATP + dTMP <=> ADP + dTDP (R02094, EC 2.7.4.9). Catalysed by dTMP kinase: CVO_04750.
6. dTDP <=> dTTP. ATP + dTDP <=> ADP + dTTP (R02093, EC 2.7.4.6). Catalysed by nucleoside-diphosphate kinase: CVO_01460.

CDP-Tyv biosynthesis, Glc-1P => CDP-Par => CDP-Tyv (module M01029, partly present):
1. D-Glucose 1-phosphate <=> CDP-glucose. CTP + D-Glucose 1-phosphate <=> Diphosphate + CDP-glucose (R00956, EC 2.7.7.33). Catalysed by glucose-1-phosphate cytidylyltransferase: rfbF (CVO_08560).
2. CDP-glucose <=> CDP-4-dehydro-6-deoxy-D-glucose. CDP-glucose <=> CDP-4-dehydro-6-deoxy-D-glucose + H2O (R02426, EC 4.2.1.45). Catalysed by CDP-glucose 4,6-dehydratase: rfbG (CVO_08555).
3. CDP-4-dehydro-6-deoxy-D-glucose <=> CDP-4-dehydro-3,6-dideoxy-D-glucose. CDP-4-dehydro-3,6-dideoxy-D-glucose + NAD+ + H2O <=> CDP-4-dehydro-6-deoxy-D-glucose + NADH + H+ (R03391, EC 1.17.1.1). Catalysed by CDP-4-dehydro-6-deoxyglucose reductase, E1: rfbH (CVO_08545). Alternatively: CDP-4-dehydro-3,6-dideoxy-D-glucose + NADP+ + H2O <=> CDP-4-dehydro-6-deoxy-D-glucose + NADPH + H+ (R03392, EC 1.17.1.1). Catalysed by CDP-4-dehydro-6-deoxyglucose reductase, E1: rfbH.
4. CDP-4-dehydro-3,6-dideoxy-D-glucose <=> CDP-3,6-dideoxy-D-glucose. Reaction R04265. No gene is listed for this step.
5. CDP-3,6-dideoxy-D-glucose <=> CDP-3,6-dideoxy-D-mannose (R04266, EC 5.1.3.10). Catalysed by CDP-paratose 2-epimerase: CVO_08540.

Pyridoxal phosphate biosynthesis, erythrose-4P => pyridoxal-P (module M00124, partly present):
1. D-Erythrose 4-phosphate <=> 4-Phospho-D-erythronate. Reaction R01825. No gene is listed for this step.
2. 4-Phospho-D-erythronate <=> 2-Oxo-3-hydroxy-4-phosphobutanoate. Reaction R04210. No gene is listed for this step.
3. 2-Oxo-3-hydroxy-4-phosphobutanoate <=> O-Phospho-4-hydroxy-L-threonine. Reaction R05085. No gene is listed for this step.
4. O-Phospho-4-hydroxy-L-threonine <=> 2-Amino-3-oxo-4-phosphonooxybutyrate. O-Phospho-4-hydroxy-L-threonine + NAD+ <=> 2-Amino-3-oxo-4-phosphonooxybutyrate + NADH + H+ (R05681, EC 1.1.1.262). Catalysed by 4-hydroxythreonine-4-phosphate dehydrogenase: CVO_05575.
5. 2-Amino-3-oxo-4-phosphonooxybutyrate <=> 3-Amino-2-oxopropyl phosphate. 2-Amino-3-oxo-4-phosphonooxybutyrate <=> 3-Amino-2-oxopropyl phosphate + CO2 (R07406, EC 1.1.1.262). Catalysed by 4-hydroxythreonine-4-phosphate dehydrogenase: CVO_05575.
6. 3-Amino-2-oxopropyl phosphate <=> Pyridoxine phosphate. 3-Amino-2-oxopropyl phosphate + 1-Deoxy-D-xylulose 5-phosphate <=> Pyridoxine phosphate + Orthophosphate + 2 H2O (R05838, EC 2.6.99.2). Catalysed by pyridoxine 5-phosphate synthase: CVO_05570.
7. Pyridoxine phosphate <=> Pyridoxal phosphate. Pyridoxine phosphate + Oxygen <=> Hydrogen peroxide + Pyridoxal phosphate (R00278, EC 1.4.3.5). Catalysed by pyridoxamine 5'-phosphate oxidase: pdxH (CVO_02055).

Fatty acid biosynthesis, initiation (module M00082, partly present):
1. Acetyl-CoA <=> Malonyl-CoA. ATP + Acetyl-CoA + HCO3- <=> ADP + Orthophosphate + Malonyl-CoA (R00742, EC 6.4.1.2). Catalysed by acetyl-CoA carboxylase carboxyl transferase subunit alpha: accA (CVO_02085); acetyl-CoA carboxylase carboxyl transferase subunit beta: CVO_04980.
2. Malonyl-CoA <=> Malonyl-[acyl-carrier protein]. Malonyl-CoA + Acyl-carrier protein <=> CoA + Malonyl-[acyl-carrier protein] (R01626, EC 2.3.1.39). Catalysed by [acyl-carrier-protein] S-malonyltransferase: fabD (CVO_02995).
3. From the substrate of step 1: Acetyl-CoA <=> Acetyl-[acyl-carrier protein]. Reaction R01624. No gene is listed for this step.
4. Acetyl-[acyl-carrier protein] + Malonyl-[acyl-carrier protein] <=> Acetoacetyl-[acp]. Reaction R04355 (CVO_02080), as in step 1 of module M00083.
* Alternative to steps 3-4: Acetyl-CoA + Malonyl-[acyl-carrier protein] <=> Acetoacetyl-[acp]. Acetyl-CoA + Malonyl-[acyl-carrier protein] <=> Acetoacetyl-[acp] + CoA + CO2 (R10707, EC 2.3.1.180). Catalysed by 3-oxoacyl-[acyl-carrier-protein] synthase III: CVO_01480.

Adenine ribonucleotide degradation, AMP => Urate (module M00958, partly present):
1. AMP <=> IMP. Reaction R00181. No gene is listed for this step.
2. IMP <=> Inosine. IMP + H2O <=> Inosine + Orthophosphate (R01126, EC 3.1.3.5). Catalysed by 5'/3'-nucleotidase: surE (CVO_02280).
3. From the substrate of step 1: AMP <=> Adenosine. AMP + H2O <=> Adenosine + Orthophosphate (R00183, EC 3.1.3.5). Catalysed by 5'/3'-nucleotidase: surE.
4. Adenosine <=> Inosine. Adenosine + H2O <=> Inosine + Ammonia (R01560, EC 3.5.4.4). Catalysed by purine-nucleoside/S-methyl-5'-thioadenosine phosphorylase / adenosine deaminase: pgeF (CVO_07370).
5. Inosine <=> Hypoxanthine. Inosine + Orthophosphate <=> Hypoxanthine + alpha-D-Ribose 1-phosphate (R01863, EC 2.4.2.1). Catalysed by purine-nucleoside/S-methyl-5'-thioadenosine phosphorylase / adenosine deaminase: pgeF; purine/pyrimidine-nucleoside phosphorylase: CVO_09540.
6. Hypoxanthine <=> Xanthine. Reaction R01768 or R01769. No gene is listed for this step.
7. Xanthine <=> Urate. Reaction R02103 or R02107. No gene is listed for this step.

Tyrosine biosynthesis, chorismate => HPP => tyrosine (module M00025, partly present):
1. Chorismate <=> Prephenate (R01715, EC 5.4.99.5). Catalysed by chorismate mutase / prephenate dehydratase: pheA (CVO_07400).
2. Prephenate <=> 3-(4-Hydroxyphenyl)pyruvate. Prephenate + NAD+ <=> 3-(4-Hydroxyphenyl)pyruvate + CO2 + NADH + H+ (R01728, EC 1.3.1.12). Catalysed by prephenate dehydrogenase: CVO_06600.
3. 3-(4-Hydroxyphenyl)pyruvate <=> L-Tyrosine. L-Tyrosine + 2-Oxoglutarate <=> 3-(4-Hydroxyphenyl)pyruvate + L-Glutamate (R00734, EC 2.6.1.1, 2.6.1.9). Catalysed by aspartate aminotransferase: CVO_04780; histidinol-phosphate aminotransferase: CVO_07395.

C1-unit interconversion, prokaryotes (module M00140, partly present):
1. Tetrahydrofolate <=> 5,10-Methylenetetrahydrofolate. 5,10-Methylenetetrahydrofolate + Glycine + H2O <=> Tetrahydrofolate + L-Serine (R00945, EC 2.1.2.1). Catalysed by glycine hydroxymethyltransferase: CVO_01120, CVO_03600.
2. 5,10-Methylenetetrahydrofolate <=> 5,10-Methenyltetrahydrofolate. 5,10-Methylenetetrahydrofolate + NADP+ <=> 5,10-Methenyltetrahydrofolate + NADPH (R01220, EC 1.5.1.5). Catalysed by methylenetetrahydrofolate dehydrogenase (NADP+) / methenyltetrahydrofolate cyclohydrolase: folD (CVO_04290).
3. 5,10-Methenyltetrahydrofolate <=> 10-Formyltetrahydrofolate. 5,10-Methenyltetrahydrofolate + H2O <=> 10-Formyltetrahydrofolate + H+ (R01655, EC 3.5.4.9). Catalysed by methylenetetrahydrofolate dehydrogenase (NADP+) / methenyltetrahydrofolate cyclohydrolase: folD.
4. 10-Formyltetrahydrofolate <=> Tetrahydrofolate. Reaction R00943. No gene is listed for this step.

Isoleucine biosynthesis, pyruvate => 2-oxobutanoate (module M00535, partly present):
1. Pyruvate <=> (R)-2-Methylmalate. Reaction R07399. No gene is listed for this step.
2. (R)-2-Methylmalate <=> 2-Methylmaleate. (R)-2-Methylmalate <=> 2-Methylmaleate + H2O (R03896, EC 4.2.1.35). Catalysed by 3-isopropylmalate/(R)-2-methylmalate dehydratase large subunit: CVO_00165; 3-isopropylmalate/(R)-2-methylmalate dehydratase small subunit: CVO_04340.
3. 2-Methylmaleate <=> D-erythro-3-Methylmalate. 2-Methylmaleate + H2O <=> D-erythro-3-Methylmalate (R03898, EC 4.2.1.35). Catalysed by 3-isopropylmalate/(R)-2-methylmalate dehydratase large subunit: CVO_00165; 3-isopropylmalate/(R)-2-methylmalate dehydratase small subunit: CVO_04340.
4. D-erythro-3-Methylmalate <=> 2-Oxobutanoate. 2-Oxobutanoate + CO2 + NADH + H+ <=> D-erythro-3-Methylmalate + NAD+ (R00994, EC 1.1.1.85). Catalysed by 3-isopropylmalate dehydrogenase: leuB.

Glycogen biosynthesis, glucose-1P => glycogen/starch (module M00854, partly present):
1. D-Glucose 1-phosphate <=> UDP-glucose. UTP + D-Glucose 1-phosphate <=> Diphosphate + UDP-glucose (R00289, EC 2.7.7.9). Catalysed by UTP--glucose-1-phosphate uridylyltransferase: galU (CVO_02650).
2. UDP-glucose <=> Amylose. Reaction R00292. No gene is listed for this step.
3. From the substrate of step 1: D-Glucose 1-phosphate <=> ADP-glucose. Reaction R00948. No gene is listed for this step.
4. ADP-glucose <=> Amylose. ADP-glucose + Amylose <=> ADP + Amylose (R02421, EC 2.4.1.21). Catalysed by starch synthase: CVO_04175, CVO_04185.
5. Amylose <=> Starch (R02110, EC 2.4.1.18). Catalysed by 1,4-alpha-glucan branching enzyme: glgB (CVO_04190).

Lipoic acid biosynthesis, plants and bacteria, octanoyl-ACP => dihydrolipoyl-E2/H (module M00881, partly present):
1. Octanoyl-[acp] <=> [Lipoyl-carrier protein E2]-N6-octanoyl-L-lysine. Reaction R12427. No gene is listed for this step.
2. [Lipoyl-carrier protein E2]-N6-octanoyl-L-lysine <=> Enzyme N6-(dihydrolipoyl)lysine. [Lipoyl-carrier protein E2]-N6-octanoyl-L-lysine + [Fe-S] cluster scaffold protein carrying a [4Fe-4S]2+ cluster + 2 S-Adenosyl-L-methionine + 2 Reduced [2Fe-2S] ferredoxin + 8 H+ <=> Enzyme N6-(dihydrolipoyl)lysine + [Fe-S] cluster scaffold protein + 2 Hydrogen sulfide + 4 Fe2+ + 2 L-Methionine + 2 5'-Deoxyadenosine + 2 Oxidized [2Fe-2S] ferredoxin (R12423, EC 2.8.1.8). Catalysed by lipoyl synthase: lipA (CVO_04230).
3. From the substrate of step 1: Octanoyl-[acp] <=> [Glycine cleavage system H]-N6-octanoyl-L-lysine. Octanoyl-[acp] + Glycine cleavage system H <=> [Glycine cleavage system H]-N6-octanoyl-L-lysine + Acyl-carrier protein (R12428, EC 2.3.1.181). Catalysed by lipoyl(octanoyl) transferase: CVO_04225.
4. [Glycine cleavage system H]-N6-octanoyl-L-lysine <=> Dihydrolipoylprotein. [Glycine cleavage system H]-N6-octanoyl-L-lysine + [Fe-S] cluster scaffold protein carrying a [4Fe-4S]2+ cluster + 2 S-Adenosyl-L-methionine + 2 Reduced [2Fe-2S] ferredoxin + 8 H+ <=> Dihydrolipoylprotein + [Fe-S] cluster scaffold protein + 2 Hydrogen sulfide + 4 Fe2+ + 2 L-Methionine + 2 5'-Deoxyadenosine + 2 Oxidized [2Fe-2S] ferredoxin (R12424, EC 2.8.1.8). Catalysed by lipoyl synthase: lipA.

Guanine ribonucleotide degradation, GMP => Urate (module M00959, partly present):
1. GMP <=> Guanosine. GMP + H2O <=> Guanosine + Orthophosphate (R01227, EC 3.1.3.5). Catalysed by 5'/3'-nucleotidase: surE.
2. Guanosine <=> Guanine. Guanosine + Orthophosphate <=> Guanine + alpha-D-Ribose 1-phosphate (R02147, EC 2.4.2.1). Catalysed by purine-nucleoside/S-methyl-5'-thioadenosine phosphorylase / adenosine deaminase: pgeF; purine/pyrimidine-nucleoside phosphorylase: CVO_09540.
3. Guanine <=> Xanthine. Guanine + H2O <=> Xanthine + Ammonia (R01676, EC 3.5.4.3). Catalysed by guanine deaminase: CVO_01115.
4. Xanthine <=> Urate. Reaction R02103 or R02107. No gene is listed for this step.

Thiamine biosynthesis, archaea, AIR (+ NAD+) => TMP/TPP (module M00896, partly present):
1. Glycine + NAD+ <=> ADP-5-ethyl-4-methylthiazole-2-carboxylate. Reaction R12026. No gene is listed for this step.
2. ADP-5-ethyl-4-methylthiazole-2-carboxylate <=> 2-(2-Carboxy-4-methylthiazol-5-yl)ethyl phosphate. Reaction R10711. No gene is listed for this step.
3. New starting compound: Aminoimidazole ribotide <=> 4-Amino-2-methyl-5-(phosphooxymethyl)pyrimidine. Aminoimidazole ribotide + S-Adenosyl-L-methionine <=> 4-Amino-2-methyl-5-(phosphooxymethyl)pyrimidine + 5'-Deoxyadenosine + L-Methionine + Formate + CO (R03472, EC 4.1.99.17). Catalysed by phosphomethylpyrimidine synthase: thiC (CVO_02610).
4. 4-Amino-2-methyl-5-(phosphooxymethyl)pyrimidine <=> 4-Amino-5-hydroxymethyl-2-methylpyrimidine diphosphate. Reaction R04509. No gene is listed for this step.
5. 4-Amino-5-hydroxymethyl-2-methylpyrimidine diphosphate + 2-(2-Carboxy-4-methylthiazol-5-yl)ethyl phosphate <=> Thiamin monophosphate. 4-Amino-5-hydroxymethyl-2-methylpyrimidine diphosphate + 2-(2-Carboxy-4-methylthiazol-5-yl)ethyl phosphate <=> Thiamin monophosphate + Diphosphate + CO2 (R10712, EC 2.5.1.3). Catalysed by thiamine-phosphate pyrophosphorylase: CVO_03780, CVO_04975.
6. Thiamin monophosphate <=> Thiamin diphosphate. ATP + Thiamin monophosphate <=> ADP + Thiamin diphosphate (R00617, EC 2.7.4.16). Catalysed by thiamine-monophosphate kinase: CVO_04025.

GDP-D-Rha4N biosynthesis, Fru-6P => GDP-D-Rha4N (module M01006, partly present):
1. D-Fructose 6-phosphate <=> D-Mannose 6-phosphate. Reaction R00772. No gene is listed for this step.
2. D-Mannose 6-phosphate <=> D-Mannose 1-phosphate (R01818, EC 5.4.2.8). Catalysed by phosphomannomutase / phosphoglucomutase: CVO_06785; mannose-1-phosphate guanylyltransferase / phosphomannomutase: CVO_04155.
3. D-Mannose 1-phosphate <=> GDP-mannose. GTP + D-Mannose 1-phosphate <=> Diphosphate + GDP-mannose (R00885, EC 2.7.7.13). Catalysed by mannose-1-phosphate guanylyltransferase / phosphomannomutase: CVO_04155.
4. GDP-mannose <=> GDP-4-dehydro-6-deoxy-D-mannose. Reaction R00888 (gmd), as in step 1 of module M01016.
5. GDP-4-dehydro-6-deoxy-D-mannose <=> GDP-4-amino-4,6-dideoxy-alpha-D-mannose. Reaction R10460. No gene is listed for this step.

UDP-MurNAc biosynthesis, anhMurNAc => UDP-MurNAc (module M00996, partly present):
1. 1,6-Anhydro-N-acetyl-beta-muramate <=> N-Acetylmuramic acid 6-phosphate. ATP + 1,6-Anhydro-N-acetyl-beta-muramate + H2O <=> ADP + N-Acetylmuramic acid 6-phosphate (R12755, EC 2.7.1.170). Catalysed by anhydro-N-acetylmuramic acid kinase: CVO_09715.
